Valine, leucine, isoleucine metabolism in an organism or community that the file does not name
Subsystem of Model Exported from COBRA Toolbox (CarolinSchulte/bacteroid-metabolism), a genome-scale metabolic model of an organism or community that the file does not name. It holds 17 reactions and 10 genes.

reaction | equation | compartment | EC | gene rule | PMID
rxn00806: leucine aminotransferase | 2-Oxoglutarate + L-Leucine <-> L-Glutamate + 4MOP | cytosol_0 | 2.6.1.6 | RL_RS06915 or RL_RS16495 | -
rxn00903: valine aminotransferase | 2-Oxoglutarate + L-Valine <-> L-Glutamate + 3-Methyl-2-oxobutanoate | cytosol_0 | 2.6.1.6 | RL_RS06915 or RL_RS16495 | -
rxn01575: isoleucine aminotransferase | 2-Oxoglutarate + L-Isoleucine <-> L-Glutamate + 3MOP | cytosol_0 | 2.6.1.42 | RL_RS06915 or RL_RS16495 | -
rxn00902: 2-isopropylmalate synthase | H2O + Acetyl-CoA + 3-Methyl-2-oxobutanoate -> CoA + H+ + 2-Isopropylmalate | cytosol_0 | 2.3.3.13 | RL_RS18090 | -
rxn02789: 2-isopropylmalate isomerase | 2-Isopropylmalate <-> H2O + 2-Isopropylmaleate | cytosol_0 | 4.2.1.33 | RL_RS23465 or RL_RS24210 | -
rxn02811: 3-Isopropylmalate hydro-lyase | 3-Isopropylmalate <-> H2O + 2-Isopropylmaleate | cytosol_0 | 4.2.1.33 | RL_RS23465 or RL_RS24210 | -
rxn00898: 2,3-Dihydroxy-3-methylbutanoate hydro-lyase | 2,3-Dihydroxy-isovalerate -> H2O + 3-Methyl-2-oxobutanoate | cytosol_0 | 4.2.1.9 | RL_RS09390 | -
rxn02187: acetolactate methylmutase | ALCTT <-> 2-Oxo-3-hydroxyisovalerate | cytosol_0 | 5.4.99.3 | RL_RS16515 | -
rxn03068: (R)-2-3-dihydroxy-3-methylbutanoate oxidoreductase | NADP + 2,3-Dihydroxy-isovalerate <-> NADPH + H+ + 2-Oxo-3-hydroxyisovalerate | cytosol_0 | 1.1.1.86 | RL_RS16515 | -
rxn03062: 3-isopropylmalate dehydrogenase | NAD + 3-Isopropylmalate <-> NADH + H+ + 2-isopropyl-3-oxosuccinate | cytosol_0 | 1.1.1.85 | RL_RS24220 | -
rxn01208: 2-Oxo-4-methyl-3-carboxypentanoate decarboxylation | H+ + 2-isopropyl-3-oxosuccinate -> CO2 + 4MOP | cytosol_0 | 1.1.1.85 | none (spontaneous) | -
rxn03435: (S)-2-aceto-2-hydroxybutanoate reductoisomerase reaction 2 | NADP + 2,3-Dihydroxy-3-methylvalerate <-> NADPH + H+ + (R)-3-Hydroxy-3-methyl-2-oxopentanoate | cytosol_0 | 1.1.1.86 | RL_RS16515 | -
rxn03436: (S)-2-aceto-2-hydroxybutanoate reductoisomerase reaction 1 | 2-Aceto-2-hydroxybutanoate <-> (R)-3-Hydroxy-3-methyl-2-oxopentanoate | cytosol_0 | 1.1.1.86 | RL_RS16515 | -
rxn03437: (R)-2-3-dihydroxy-3-methylpentanoate dehydratase | 2,3-Dihydroxy-3-methylvalerate -> H2O + 3MOP | cytosol_0 | 4.2.1.9 | RL_RS09390 | -
rxn00011b: acetolactone synthease - thiamine diphosphate acetaldehyde transferase | Pyruvate + TPP + H+ -> CO2 + 2-Hydroxyethyl-ThPP | cytosol_0 | 2.2.1.6 | RL_RS16715 and RL_RS16710 | -
rxn02185: acetolactate synthase | TPP + ALCTT <-> Pyruvate + 2-Hydroxyethyl-ThPP | cytosol_0 | 2.2.1.6 | RL_RS16715 and RL_RS16710 | -
rxn03194: (S)-2-aceto-2-hydroxybutanoate synthase | 2-Oxobutyrate + 2-Hydroxyethyl-ThPP <-> TPP + 2-Aceto-2-hydroxybutanoate | cytosol_0 | 2.2.1.6 | RL_RS16715 and RL_RS16710 | -